# Cardiolipin Biosynthesis CL(12:0/a-15:0/18:2(9Z,11Z)/19:0) (SMP0192149)

Organism: Homo sapiens
Category: Metabolite Pathway / Metabolic

## Summary
Cardiolipin (CL) is an important component of the inner mitochondrial membrane where it constitutes about 20% of the total lipid composition. It is essential for the optimal function of numerous enzymes that are involved in mitochondrial energy metabolism (Wikipedia). Cardiolipin biosynthesis occurs mainly in the mitochondria, but there also exists an alternative synthesis route for CDP-diacylglycerol that takes place in the endoplasmic reticulum. This second route may supplement this pathway. All membrane-localized enzymes are coloured dark green in the image. First, dihydroxyacetone phosphate (or glycerone phosphate) from glycolysis is used by the cytosolic enzyme glycerol-3-phosphate dehydrogenase [NAD(+)] to synthesize sn-glycerol 3-phosphate. Second, the mitochondrial outer membrane enzyme glycerol-3-phosphate acyltransferase esterifies an acyl-group to the sn-1 position of sn-glycerol 3-phosphate to form 1-acyl-sn-glycerol 3-phosphate (lysophosphatidic acid or LPA). Third, the enzyme 1-acyl-sn-glycerol-3-phosphate acyltransferase converts LPA into phosphatidic acid (PA or 1,2-diacyl-sn-glycerol 3-phosphate) by esterifying an acyl-group to the sn-2 position of the glycerol backbone. PA is then transferred to the inner mitochondrial membrane to continue cardiolipin synthesis. Fourth, magnesium-dependent phosphatidate cytidylyltransferase catalyzes the conversion of PA into CDP-diacylglycerol. Fifth, CDP-diacylglycerol--glycerol-3-phosphate 3-phosphatidyltransferase synthesizes phosphatidylglycerophosphate (PGP). Sixth, phosphatidylglycerophosphatase and protein-tyrosine phosphatase dephosphorylates PGP to form phosphatidylglycerol (PG). Last, cardiolipin synthase catalyzes the synthesis of cardiolipin by transferring a phosphatidyl group from a second CDP-diacylglycerol to PG. It requires a divalent metal cation cofactor.

## References
PMID 16678169, PMID 21173190, PMID 22409430, PMID 18238778, PMID 16460752, PMID 24549054, PMID 7772607, PMID 14702039, PMID 17974005